AGORA2 Escherichia coli DEC6B: Starch and sucrose metabolism
Organism: Escherichia coli DEC6B
21 reactions and 31 genes.

1. 1,4-beta-D-Glucan glucohydrolase (BGLA), EC 3.2.1.21
   cellobiose + H2O -> 2 D-glucose  (cytosol)
   Genes: WP_000871482.1

2. beta-glucosidase (methyl-alpha-D-glucoside) (MADGBG), EC 3.2.1.21
   H2O + alpha-Methyl-D-glucoside <-> D-glucose + methanol  (cytosol)
   Genes: WP_000871482.1

3. beta-glucosidase (MBDGBG), EC 3.2.1.21
   H2O + beta-Methylglucoside <-> D-glucose + methanol  (cytosol)
   Genes: WP_000871482.1

4. Maltose phosphorylase (MLTP4), EC 2.4.1.8
   Maltose + phosphate <-> beta D-Glucose 1-phosphate + D-glucose  (cytosol)
   Genes: ECDEC6B_RS15700 and ECDEC6B_RS15700

5. alpha,alpha-Trehalose:orthophosphate beta-D-glucosyltransferase (TREGLUDR2), EC 2.4.1.64
   phosphate + Trehalose <-> beta D-Glucose 1-phosphate + D-glucose  (cytosol)
   Genes: ECDEC6B_RS15700 and ECDEC6B_RS15700

6. Sucrose:sucrose 1F-beta-D-fructosyltransferase (S1FBFRCTSLT)
   2 Sucrose <-> 1F-beta-D-Fructosylsucrose + D-glucose  (cytosol)
   Genes: WP_001307697.1 or ECDEC6B_RS18575

7. beta-glucoside kinase, cellobiose kinase (CELLBK)
   ATP + cellobiose -> 6-Phospho-beta-D-glucosyl-(1,4)-D-glucose + ADP + H+  (cytosol)
   Genes: ECDEC6B_RS17005 or WP_001116592.1

8. glycogen synthase (ADPGlc) (GLCS1), EC 2.4.1.21
   ADP alpha-D-glucoside(2-) -> ADP + Glycogen + H+  (cytosol)
   Genes: ECDEC6B_RS04865

9. glycogen phosphorylase (GLCP)
   Glycogen + phosphate -> D-Glucose 1-phosphate  (cytosol)
   Genes: (WP_000081909.1 or ECDEC6B_RS04920) or (WP_000993449.1 or ECDEC6B_RS04870)

10. D Glucose 1 phosphate D glucose 1 phosphate 6 phosphotransferase irreversible (G1PPTi)
   2 D-Glucose 1-phosphate + H+ -> Alpha-D-Glucose 1,6-bisphosphate + D-glucose  (cytosol)
   Genes: WP_000037562.1

11. Maltodextrin phosphorylase (maltopentaose) (MLTP1), EC 2.4.1.1
   maltopentaose + phosphate <-> D-Glucose 1-phosphate + Maltotetraose  (cytosol)
   Genes: WP_000081909.1 or ECDEC6B_RS04920

12. Maltodextrin phosphorylase (maltohexaose) (MLTP2), EC 2.4.1.1
   Maltohexaose + phosphate <-> D-Glucose 1-phosphate + maltopentaose  (cytosol)
   Genes: ECDEC6B_RS04920 or WP_000081909.1

13. Maltodextrin phosphorylase (maltoheptaose) (MLTP3), EC 2.4.1.1
   maltoheptaose + phosphate <-> D-Glucose 1-phosphate + Maltohexaose  (cytosol)
   Genes: ECDEC6B_RS04920 or WP_000081909.1

14. maltose-6-phosphate hydrolase (MALT6PH), EC 3.2.1.122
   H2O + Maltose 6-phosphate -> D-Glucose 6-phosphate + D-glucose  (cytosol)
   Genes: ECDEC6B_RS03585

15. trehalose-6-phosphate hydrolase (TRE6PH), EC 3.2.1.93
   H2O + alpha,alpha-Trehalose 6-phosphate -> D-Glucose 6-phosphate + D-glucose  (cytosol)
   Genes: ECDEC6B_RS01170

16. trehalose-phosphatase (TRE6PP), EC 3.1.3.12
   H2O + alpha,alpha-Trehalose 6-phosphate -> phosphate + Trehalose  (cytosol)
   Genes: WP_001295645.1 or ECDEC6B_RS12220

17. maltose trehalose isomerase (MTI), EC 5.4.99.16
   Trehalose <-> Maltose  (cytosol)
   Genes: WP_000073223.1 or ECDEC6B_RS07075

18. Alpha-Glucosidase (MALT), EC 3.2.1.20
   H2O + Maltose -> 2 D-glucose  (cytosol)
   Genes: (WP_000380843.1 or WP_000695491.1) or ECDEC6B_RS21025 or (ECDEC6B_RS15105 or WP_000648977.1)

19. maltose O-acetyltransferase (MALTATr), EC 2.3.1.79
   Acetyl-CoA + Maltose <-> Acetyl-maltose + CoA  (cytosol)
   Genes: ECDEC6B_RS20760 or WP_000102564.1

20. Alpha, Alpha-Trehalase (TREH), EC 3.2.1.28
   H2O + Trehalose -> 2 D-glucose  (cytosol)
   Genes: (WP_000934216.1 or ECDEC6B_RS0124495) or ECDEC6B_RS04475 or (WP_000945884.1 or ECDEC6B_RS14185)

21. UDPglucose Pyrophosphohydrolase (UDPGP), EC 3.6.1.45, 3.6.1.8, 3.6.1.9
   H2O + UDPglucose -> D-Glucose 1-phosphate + 2 H+ + UMP  (cytosol)
   Genes: ECDEC6B_RS20655

Genes: WP_000871482.1, ECDEC6B_RS17005, WP_001116592.1, WP_000037562.1, WP_000081909.1, ECDEC6B_RS04920, WP_000993449.1, ECDEC6B_RS04870, ECDEC6B_RS04865, WP_000380843.1, WP_000695491.1, ECDEC6B_RS21025, ECDEC6B_RS15105, WP_000648977.1, ECDEC6B_RS03585, ECDEC6B_RS20760, WP_000102564.1, ECDEC6B_RS15700, WP_000073223.1, ECDEC6B_RS07075, WP_001307697.1, ECDEC6B_RS18575, ECDEC6B_RS01170, WP_001295645.1, ECDEC6B_RS12220, WP_000934216.1, ECDEC6B_RS0124495, ECDEC6B_RS04475, WP_000945884.1, ECDEC6B_RS14185, ECDEC6B_RS20655